One subsystem of EMBL GEMs Haemophilus sputorum CCUG 13788, a genome-scale metabolic model of Haemophilus sputorum CCUG 13788: 28 reactions and 17 genes.
The model file names no subsystems; reactions are grouped by the subsystem or pathway that their identifiers have in BiGG, VMH, KEGG or MetaCyc, so a group may be only a fragment of its pathway.

1. Aerobactin reductase
   2 Aerobactin + Reduced riboflavin -> 2 Aerobactin minus Fe3 + 2 Fe2+ + 2 H+ + Riboflavin  (cytosol)

2. Aerobactin secretion (to periplasm)
   Aerobactin minus Fe3 [cytosol] + H+ [periplasm] -> H+ [cytosol] + Aerobactin minus Fe3 [periplasm]

3. Iron (Fe+2) transport out via proton antiport (periplasm)
   Fe2+ [cytosol] + H+ [periplasm] -> H+ [cytosol] + Fe2+ [periplasm]
   Genes: WP_029495020.1

4. Iron (II) transport via ABC system (periplasm)
   ATP [cytosol] + H2O [cytosol] + Fe2+ [periplasm] -> ADP [cytosol] + Fe2+ [cytosol] + H+ [cytosol] + Phosphate [cytosol]
   Genes: WP_007524849.1

5. Ferroxidase, EC 1.16.3.1
   4 Fe2+ + 4 H+ + O2 -> 4 Fe3+ + 2 H2O  (periplasm)
   Genes: WP_010128131.1

6. Fe-enterobactin transport via ABC system (periplasm), EC 3.6.3.34
   ATP [cytosol] + H2O [cytosol] + Fe-enterobactin [periplasm] -> ADP [cytosol] + Fe-enterobactin [cytosol] + H+ [cytosol] + Phosphate [cytosol]

7. Fe-enterobactin reduction (Fe(III)-unloading)
   2 Fe-enterobactin + Reduced riboflavin -> 2 Enterochelin + 2 Fe2+ + 2 H+ + Riboflavin  (cytosol)

8. Enterochelin transport (secretion periplasm)
   Enterochelin [periplasm] + H+ [periplasm] -> H+ [cytosol] + Enterochelin [extracellular space]

9. Magnesium (+2) transport in via diffusion
   Magnesium [periplasm] -> Magnesium [cytosol]
   Genes: WP_007526678.1

10. Manganese (Mn+2) transport out via proton antiport (periplasm)
   Mn2+ [cytosol] + H+ [periplasm] -> H+ [cytosol] + Mn2+ [periplasm]
   Genes: WP_029495020.1

11. Molybdate transport via ABC system (periplasm), EC 3.6.3.29
   ATP [cytosol] + H2O [cytosol] + Molybdate [periplasm] -> ADP [cytosol] + H+ [cytosol] + Molybdate [cytosol] + Phosphate [cytosol]
   Genes: WP_007522985.1 and WP_010129304.1 and WP_010129306.1

12. Sodium proton antiporter (H:NA is 1.5) (periplasm)
   2 Sodium [cytosol] + 3 H+ [periplasm] -> 3 H+ [cytosol] + 2 Sodium [periplasm]
   Genes: WP_007525259.1

13. Sodium proton antiporter (H:NA is 2) (periplasm)
   Sodium [cytosol] + 2 H+ [periplasm] -> 2 H+ [cytosol] + Sodium [periplasm]
   Genes: WP_007525895.1

14. Sodium transport out via proton antiport (cytoplasm to periplasm)
   Sodium [cytosol] + H+ [periplasm] -> H+ [cytosol] + Sodium [periplasm]
   Genes: WP_007525948.1

15. Ammonia reversible transport (periplasm)
   Ammonium [periplasm] <-> Ammonium [cytosol]
   Genes: none (spontaneous)

16. O2 transport via diffusion (periplasm)
   O2 [periplasm] <-> O2 [cytosol]
   Genes: none (spontaneous)

17. Phosphate reversible transport via symport (periplasm)
   H+ [periplasm] + Phosphate [periplasm] <-> H+ [cytosol] + Phosphate [cytosol]

18. Salmochelin S4 Fe III transport via ABC system periplasm
   ATP [cytosol] + H2O [cytosol] + Salmochelin-S4-Fe-III [periplasm] -> ADP [cytosol] + H+ [cytosol] + Phosphate [cytosol] + Salmochelin-S4-Fe-III [cytosol]

19. Salmochelin S4 Fe III reduction Fe III unloading
   Reduced riboflavin + 2 Salmochelin-S4-Fe-III -> 2 Fe2+ + 2 H+ + Riboflavin + 2 Salmochelin-S4  (cytosol)

20. Salmochelin S4 transport secretion periplasm
   H+ [periplasm] + Salmochelin-S4 [periplasm] -> H+ [cytosol] + Salmochelin-S4 [extracellular space]

21. Cobalt (Co+2) transport out via proton antiport (periplasm)
   Co2+ [cytosol] + H+ [periplasm] -> H+ [cytosol] + Co2+ [periplasm]
   Genes: WP_029495020.1

22. Cobalt transport in via permease (no H+)
   Co2+ [periplasm] -> Co2+ [cytosol]
   Genes: WP_007526678.1

23. Potassium transport in via proton symport (periplasm)
   H+ [periplasm] + Potassium [periplasm] -> H+ [cytosol] + Potassium [cytosol]
   Genes: WP_007526011.1 or (WP_007524400.1 and WP_007526011.1) or (WP_007526011.1 and WP_010676264.1) or (WP_007524400.1 and WP_007526011.1 and WP_010676264.1)

24. Potassium transport out via proton antiport (periplasm)
   Potassium [cytosol] + H+ [periplasm] -> H+ [cytosol] + Potassium [periplasm]
   Genes: WP_007525082.1

25. Nickle (Ni+2) transport out via proton antiport (periplasm)
   Nickel [cytosol] + H+ [periplasm] -> H+ [cytosol] + Nickel [periplasm]
   Genes: WP_029495020.1

26. Nickel (+2) transport in via permease (no H+)
   Nickel [periplasm] -> Nickel [cytosol]
   Genes: WP_007526678.1

27. Zinc (Zn+2) transport out via proton antiport (periplasm)
   Zinc [cytosol] + H+ [periplasm] -> H+ [cytosol] + Zinc [periplasm]
   Genes: WP_029495020.1

28. Zinc (Zn+2) transport via ABC system (periplasm), EC 3.6.3.5
   ATP [cytosol] + H2O [cytosol] + Zinc [periplasm] -> ADP [cytosol] + H+ [cytosol] + Phosphate [cytosol] + Zinc [cytosol]
   Genes: WP_007524645.1 and WP_010128169.1 and WP_010129894.1

Subsystem: Inorganic Ion Transport and Metabolism